Chloroalkane and chloroalkene degradation - Lacticaseibacillus paracasei Zhang
KEGG pathway lcz00625
Organism: Lacticaseibacillus paracasei Zhang (Prokaryotes > Bacteria > Bacilli > Lacticaseibacillus)
Derived from the reference map by orthology, which does not show that the pathway is active here.
Class: Metabolism > Xenobiotics biodegradation and metabolism

## Reactions
  Chloroacetic acid => Glycolate. Chloroacetic acid + H2O <=> Glycolate + Hydrochloric acid (R05287, EC 3.8.1.2). Catalysed by 2-haloacid dehalogenase: LCAZH_0756.
  trans-3-Chloro-2-propene-1-ol => trans-3-Chloroallyl aldehyde. trans-3-Chloro-2-propene-1-ol + NAD+ <=> trans-3-Chloroallyl aldehyde + NADH + H+ (R05233, EC 1.1.1.1). Catalysed by acetaldehyde dehydrogenase / alcohol dehydrogenase: LCAZH_0718.
  cis-3-Chloro-2-propene-1-ol => cis-3-Chloroallyl aldehyde. cis-3-Chloro-2-propene-1-ol + NAD+ <=> cis-3-Chloroallyl aldehyde + NADH + H+ (R05234, EC 1.1.1.1). Catalysed by acetaldehyde dehydrogenase / alcohol dehydrogenase: LCAZH_0718.
